One subsystem of blankName (saracardoso/Metabolic_Models), a genome-scale metabolic model of Homo sapiens: 21 reactions and 45 genes.

1. MAR00153, EC 6.2.1.17, 6.2.1.1, 3.1.2.2
   ATP + CoA + propanoate → AMP + PPi + propanoyl-CoA  (cytosol)
   Genes: ACSS3 or ACSS2 or ACSS1
   Evidence: PMID 11013297, 11013297, 10843999, 11150295, 1924964, 2009071, 7341659 Closed in the default model.

2. MAR04331, EC 6.2.1.17, 6.2.1.1
   AMP + H+ + propanoyl-CoA → CoA + propinol adenylate  (cytosol)
   Genes: ACSS3 or ACSS2 or ACSS1
   Evidence: PMID 10843999, 1924964, 2009071, 2884217, 7341659 Closed in the default model.

3. MAR08078
   H2O + OAA + propanoyl-CoA → 2-methylcitrate + CoA + H+  (cytosol)

4. MAR03800, EC 1.2.7.2
   2-oxobutyrate + CoA + NAD+ → CO2 + NADH + propanoyl-CoA  (mitochondria)
   Genes: BCKDHB and DLD and DBT and BCKDHA
   Evidence: PMID 2649080, 283398, 3718468, 9381974

5. MAR03212, EC 1.3.99.3
   FAD + propanoyl-CoA → acrylyl-CoA + FADH2  (mitochondria)
   Genes: ACAD10 or ACADM or ACADS or ACAD8 or ACAD9 or ACADSB or ACAD11 Closed in the default model.

6. MAR03797, EC 6.2.1.17
   AMP + PPi + propanoyl-CoA → ATP + CoA + propanoate  (mitochondria)
   Genes: ACSS3 or ACSS2 or ACSS1
   Evidence: PMID 10843999, 11150295, 1924964, 2009071, 7341659 Closed in the default model.

7. MAR04460, EC 6.2.1.1, 6.2.1.17
   ATP + H+ + propanoate → PPi + propinol adenylate  (mitochondria)
   Genes: ACSS3 or ACSS2 or ACSS1
   Evidence: PMID 10843999, 1924964, 2009071, 2884217, 7341659 Closed in the default model.

8. Formation of 2-Methyl-3-Oxo-Valeryl Coa, EC 2.3.1.9
   2 propanoyl-CoA ⇌ CoA + 2-Methyl-3-Oxo-Valeryl Coenzyme A  (mitochondria)
   Genes: ACAT1

9. Formation of 2-Methyl-3-Oxo-Valerate
   H2O + 2-Methyl-3-Oxo-Valeryl Coenzyme A → CoA + H+ + 2-Methyl-3-Oxo-Valerate  (mitochondria)

10. MAR04105, EC 4.1.1.9
   H+ + malonyl-CoA → acetyl-CoA + CO2  (cytosol)
   Genes: MLYCD
   Evidence: PMID 101148, 10455107, 15003260, 4180063, 4731972, 5578610, 9869665

11. MAR04106, EC 4.1.1.9
   H+ + malonyl-CoA → acetyl-CoA + CO2  (mitochondria)
   Genes: MLYCD
   Evidence: PMID 101148, 10455107, 15003260, 4180063, 4731972, 5578610, 9869665

12. MAR04107, EC 4.1.1.9
   H+ + malonyl-CoA → acetyl-CoA + CO2  (peroxisome)
   Genes: MLYCD
   Evidence: PMID 101148, 10455107, 15003260, 4180063, 4731972, 5578610, 9869665

13. MAR04459, EC 6.2.1.1, 6.2.1.17
   ATP + H+ + propanoate → PPi + propinol adenylate  (cytosol)
   Genes: ACSS3 or ACSS2 or ACSS1
   Evidence: PMID 10843999, 1924964, 2009071, 2884217, 7341659 Closed in the default model.

14. MAR04464, EC 4.1.1.4
   acetoacetate + H+ → acetone + CO2  (mitochondria)
   Evidence: PMID 4076528, 4624981, 963888

15. MAR04741, EC 3.1.2.4
   3-hydroxypropionyl-CoA + H2O → CoA + H+ + hydracrylate  (mitochondria)
   Genes: HIBCH
   Evidence: PMID 10989434, 8188708, 8824301

16. MAR04497, EC 1.1.1.59
   hydracrylate + NAD+ → 3-oxopropanoate + H+ + NADH  (mitochondria)
   Genes: DHCR24
   Evidence: PMID 13672942

17. MAR04282, EC 1.2.1.18, 1.2.1.27
   3-oxopropanoate + CoA + NAD+ → acetyl-CoA + CO2 + NADH  (mitochondria)
   Genes: ALDH6A1
   Evidence: PMID 10989432, 1527093, 2768248, 4285894

18. MAR09803
   2 H+ + malonyl-CoA + NADPH → H2O + NADP+ + 3-oxopropionyl-CoA  (mitochondria) Closed in the default model.

19. MAR09804, EC 1.1.1.-
   3-hydroxypropionyl-CoA + NADP+ → H+ + NADPH + 3-oxopropionyl-CoA  (mitochondria)
   Genes: HSD17B14 or HSD3B7 or DHRS2 or HTATIP2 or RDH10 or MDH1B or RDH12 or CBR4 or CTBP1 or RDH13 or BDH2 or HSD11B1L or SDR9C7 or SDR16C5 or HSD11B2 or SDR42E2 or SDR42E1 or WWOX or AKR1C1 or ADH5 or AKR1B10 or HSD17B11 or AKR1C4 or HSD17B8 or AKR1B15 or RDH14 Closed in the default model.

20. Acetate Coenzyme A Ligase (ADP-Forming), EC 6.2.1.13
   ATP + CoA + propanoate → ADP + Pi + propanoyl-CoA  (cytosol)
   Genes: ACSS2
   Evidence: PMID 10843999 Closed in the default model.

21. Formation of 2-Methyl-3-Hydroxy-Valerate
   H+ + NADH + 2-Methyl-3-Oxo-Valerate ⇌ NAD+ + 2-Methyl-3-Hydroxy-Valerate  (cytosol)

Subsystem: Propanoate metabolism